One subsystem of AGORA2 Clostridium sp Marseille P2538, a genome-scale metabolic model of Clostridium sp Marseille P2538, version 2.01: 12 reactions and 19 genes.

1. allantoinase, EC 3.5.2.5
   Allantoin + H2O → allantoate + H+  (cytosol)
   Genes: BN6689_RS08240 or BN6689_RS08250

2. 5-Nucleotidase (IMP), EC 3.1.3.5, 3.1.3.99
   H2O + IMP → Inosine + phosphate  (cytosol)
   Genes: BN6689_RS05905 or BN6689_RS14855

3. Purine-Nucleoside Phosphorylase (Inosine), EC 2.4.2.1, 2.4.2.15
   Inosine + phosphate ⇌ Hypoxanthine + alpha-D-Ribose 1-phosphate  (cytosol)
   Genes: BN6689_RS10665

4. Purine-Nucleoside Phosphorylase (Deoxyinosine), EC 2.4.2.1, 2.4.2.4
   Deoxyinosine + phosphate ⇌ 2-Deoxy-D-ribose 1-phosphate + Hypoxanthine  (cytosol)
   Genes: BN6689_RS10665

5. Purine-Nucleoside Phosphorylase (Deoxyadenosine), EC 2.4.2.1
   2-deoxyadenosine + phosphate ⇌ 2-Deoxy-D-ribose 1-phosphate + Adenine  (cytosol)
   Genes: BN6689_RS10665

6. Purine-Nucleoside Phosphorylase (Deoxyguanosine), EC 2.4.2.1, 2.4.2.4
   Deoxyguanosine + phosphate ⇌ 2-Deoxy-D-ribose 1-phosphate + Guanine  (cytosol)
   Genes: BN6689_RS10665

7. Guanine Deaminase, EC 3.5.4.3
   Guanine + H2O + H+ → Ammonium + Xanthine  (cytosol)
   Genes: BN6689_RS06215 or BN6689_RS03580

8. xanthine phosphoribosyltransferase, EC 2.4.2.22, 2.4.2.8
   5-Phospho-alpha-D-ribose 1-diphosphate + Xanthine → Diphosphate + Xanthosine 5-phosphate  (cytosol)
   Genes: BN6689_RS14240

9. Xanthine:NAD+ Oxidoreductase, EC 1.17.1.4
   H2O + NAD+ + Xanthine → H+ + NADH + Urate  (cytosol)
   Genes: (BN6689_RS06310 or BN6689_RS06220 or BN6689_RS03600 or BN6689_RS03660 or BN6689_RS03640) and (BN6689_RS06230 or BN6689_RS03635 or BN6689_RS03655) and (BN6689_RS06225 or BN6689_RS03605)

10. Purine-Nucleoside Phosphorylase (Guanosine), EC 2.4.2.1, 2.4.2.15
   Guanosine + phosphate ⇌ Guanine + alpha-D-Ribose 1-phosphate  (cytosol)
   Genes: BN6689_RS10665

11. ureidoglycolate dehydrogenase, EC 1.1.1.154
   NAD+ + (-)-Ureidoglycolate → H+ + NADH + Oxalureate  (cytosol)
   Genes: BN6689_RS08275

12. (S)-urdglyc[c]:nad[c]P+ oxidoreductase, EC 1.1.1.154
   NADP+ + (-)-Ureidoglycolate ⇌ H+ + NADPH + Oxalureate  (cytosol)
   Genes: BN6689_RS08275

Genes: BN6689_RS08240, BN6689_RS08250, BN6689_RS06215, BN6689_RS03580, BN6689_RS05905, BN6689_RS14855, BN6689_RS10665, BN6689_RS08275, BN6689_RS14240, BN6689_RS06310, BN6689_RS06220, BN6689_RS03600, BN6689_RS03660, BN6689_RS03640, BN6689_RS06230, BN6689_RS03635, BN6689_RS03655, BN6689_RS06225, BN6689_RS03605

Subsystem: Purine catabolism